One subsystem of Clostridium beijerinckii NCIMB 8052 (cgj-tang/MAMBO_MCMC_run), a genome-scale metabolic model of Clostridium beijerinckii NCIMB 8052: 4 reactions and 6 genes.
The model file names no subsystems; reactions are grouped by the subsystem or pathway that their identifiers have in BiGG, VMH, KEGG or MetaCyc, so a group may be only a fragment of its pathway.

- 2-Dehydropantoate <-> 3-methyl-2-oxobutanoate + formaldehyde in the cytosol. 2 dehydropantoate formaldehyde lyase 3 methyl 2 oxobutanoate forming, encoded by g.689.peg.2032 or g.689.peg.172.
- 2-Dehydropantoate + H+ + NADPH <-> NADP+ + (R)-Pantoate in the cytosol. 2 dehydropantoate 2 reductase (EC 1.1.1.169), encoded by 290402.34.peg.1225 or 290402.34.peg.1940.
- ATP + H+ + Pantetheine 4'-phosphate -> Dephospho-CoA + Diphosphate in the cytosol. Phosphopantetheine adenylyltransferase (EC 2.7.7.3), encoded by 290402.34.peg.1152.
- D-4'-Phosphopantothenate + CTP + L-cysteine -> N-((R)-4-Phosphopantothenoyl)-L-cysteine + CMP + H+ + Diphosphate in the cytosol. (R)-4-Phosphopantothenate:L-cysteine ligase EC:6.3.2.5, encoded by g.689.peg.391.

Subsystem: COA SYNTHESIS